One subsystem of SRR9206363.asm1 (Gibbons-Lab/2021_microbiome_course_data), a genome-scale metabolic model of an organism or community that the file does not name: 28 reactions and 14 genes.
The model file names no subsystems; reactions are grouped by the subsystem or pathway that their identifiers have in BiGG, VMH, KEGG or MetaCyc, so a group may be only a fragment of its pathway.

- Acetyl-CoA + ATP + Bicarbonate -> ADP + H+ + Malonyl CoA + Phosphate in the cytosol. Acetyl-CoA carboxylase (EC 6.4.1.2), encoded by k141_109_8 or k141_41_104 or k141_41_105 or k141_78_319 or (k141_105_22 and k141_109_8) or (k141_105_22 and k141_41_104) or (k141_105_42 and k141_109_8) or (k141_109_6 and k141_109_8) or (k141_109_8 and k141_41_103) or (k141_105_42 and k141_109_6 and k141_109_8).
- Acyl carrier protein + Malonyl CoA <-> CoA + Malonyl-[acyl-carrier protein] in the cytosol. Malonyl-CoA-ACP transacylase (EC 2.3.1.-, 2.3.1.0, 2.3.1.39, 2.3.1.85, 2.3.1.86), encoded by k141_98_97 or (k141_106_121 and k141_98_97).
- FAD + Hexanoyl-CoA (n-C6:0CoA) <-> FADH2 + Trans-Hex-2-enoyl-CoA in the cytosol. Acyl-CoA dehydrogenase (hexanoyl-CoA) (EC 1.3.99.3), encoded by k141_96_24.
- (S)-3-Hydroxyhexanoyl-CoA <-> H2O + Trans-Hex-2-enoyl-CoA in the cytosol. 3-hydroxyacyl-CoA dehydratase (3-hydroxyhexanoyl-CoA) (EC 4.2.1.17, 4.2.1.74), encoded by k141_87_39.
- FAD + Octanoyl-CoA (n-C8:0CoA) <-> FADH2 + Trans-Oct-2-enoyl-CoA in the cytosol. Acyl-CoA dehydrogenase (octanoyl-CoA) (EC 1.3.3.6, 1.3.8.7, 1.3.8.8, 1.3.99.-, 1.3.99.3), encoded by k141_96_24.
- (S)-3-Hydroxyoctanoyl-CoA <-> H2O + Trans-Oct-2-enoyl-CoA in the cytosol. 3-hydroxyacyl-CoA dehydratase (3-hydroxyoctanoyl-CoA) (EC 4.2.1.17, 4.2.1.74), encoded by k141_87_39.
- Decanoyl-CoA (n-C10:0CoA) + FAD <-> Trans-Dec-2-enoyl-CoA + FADH2 in the cytosol. Acyl-CoA dehydrogenase (decanoyl-CoA) (EC 1.3.99.3), encoded by k141_96_24.
- (S)-3-Hydroxydecanoyl-CoA <-> Trans-Dec-2-enoyl-CoA + H2O in the cytosol. 3-hydroxyacyl-CoA dehydratase (3-hydroxydecanoyl-CoA) (EC 4.2.1.17, 4.2.1.74), encoded by k141_87_39.
- Dodecanoyl-CoA (n-C12:0CoA) + FAD <-> Trans-Dodec-2-enoyl-CoA + FADH2 in the cytosol. Acyl-CoA dehydrogenase (dodecanoyl-CoA) (EC 1.3.3.6, 1.3.8.7, 1.3.8.8, 1.3.99.-, 1.3.99.3), encoded by k141_96_24.
- (S)-3-Hydroxydodecanoyl-CoA <-> Trans-Dodec-2-enoyl-CoA + H2O in the cytosol. 3-hydroxyacyl-CoA dehydratase (3-hydroxydodecanoyl-CoA) (EC 4.2.1.17, 4.2.1.74), encoded by k141_87_39.
- FAD + Tetradecanoyl-CoA (n-C14:0CoA) <-> FADH2 + Trans-Tetradec-2-enoyl-CoA in the cytosol. Acyl-CoA dehydrogenase (tetradecanoyl-CoA) (EC 1.3.3.6, 1.3.8.7, 1.3.8.8, 1.3.8.9, 1.3.99.-, 1.3.99.3), encoded by k141_96_24.
- Tetradecenoyl-CoA (n-C14:1CoA) <-> Trans-Tetradec-2-enoyl-CoA in the cytosol. 3-cis-2-trans-enoyl-CoA isomerase (EC 5.3.3.8), encoded by k141_87_39.
- (S)-3-Hydroxytetradecanoyl-CoA <-> H2O + Trans-Tetradec-2-enoyl-CoA in the cytosol. 3-hydroxyacyl-CoA dehydratase (3-hydroxytetradecanoyl-CoA) (EC 4.2.1.17, 4.2.1.74), encoded by k141_87_39.
- FAD + Palmitoyl-CoA (n-C16:0CoA) <-> FADH2 + Trans-Hexadec-2-enoyl-CoA in the cytosol. Acyl-CoA dehydrogenase (hexadecanoyl-CoA) (EC 1.3.3.6, 1.3.8.7, 1.3.8.8, 1.3.8.9, 1.3.99.-, 1.3.99.3), encoded by k141_96_24.
- Hexadecenoyl-CoA (n-C16:1CoA) <-> Trans-Hexadec-2-enoyl-CoA in the cytosol. 3-cis-2-trans-enoyl-CoA isomerase (EC 5.3.3.8), encoded by k141_87_39.
- (S)-3-Hydroxyhexadecanoyl-CoA <-> H2O + Trans-Hexadec-2-enoyl-CoA in the cytosol. 3-hydroxyacyl-CoA dehydratase (3-hydroxyhexadecanoyl-CoA) (EC 4.2.1.17, 4.2.1.74), encoded by k141_87_39.
- FAD + Stearoyl-CoA (n-C18:0CoA) <-> FADH2 + Trans-Octadec-2-enoyl-CoA in the cytosol. Acyl-CoA dehydrogenase (octadecanoyl-CoA), encoded by k141_96_24.
- Octadecenoyl-CoA (n-C18:1CoA) <-> Trans-Octadec-2-enoyl-CoA in the cytosol. 3-cis-2-trans-enoyl-CoA isomerase (EC 5.3.3.8), encoded by k141_87_39.
- (S)-3-Hydroxyoctadecanoyl-CoA <-> H2O + Trans-Octadec-2-enoyl-CoA in the cytosol. 3-hydroxyacyl-CoA dehydratase (3-hydroxyoctadecanoyl-CoA) (EC 4.2.1.134, 4.2.1.17), encoded by k141_87_39.
- (S)-3-Hydroxybutanoyl-CoA <-> Crotonoyl-CoA + H2O in the cytosol. 3-hydroxyacyl-CoA dehydratase (3-hydroxybutanoyl-CoA) (EC 4.2.1.150, 4.2.1.17, 4.2.1.55), encoded by k141_87_39.
- Crotonoyl-CoA + FADH2 -> Butanoyl-CoA + FAD in the cytosol. Acyl-CoA dehydrogenase (butanoyl-CoA), encoded by k141_96_24 or k141_96_25 or k141_96_26.
- Acetyl-CoA + Butanoyl-CoA <-> 3-Oxohexanoyl-CoA + CoA in the cytosol. Acetyl-CoA C-acyltransferase (butanoyl-CoA) (r) (EC 2.3.1.16, 2.3.1.9), no gene assigned.
- Butanoyl-CoA + FAD -> Crotonoyl-CoA + FADH2 in the cytosol. Acyl-CoA dehydrogenase (butanoyl-CoA) (EC 1.3.3.6, 1.3.8.1, 1.3.8.7, 1.3.99.-, 1.3.99.3), encoded by k141_96_24.
- Acetyl-CoA + Propanoyl-CoA <-> 3-Ocopentanoyl-CoA + CoA in the cytosol. Acetyl-CoA C-acyltransferase (3-oxovaleryl-CoA), no gene assigned.
- 3-Ocopentanoyl-CoA + H+ + NADH <-> 3-Hydroxypentoyl-CoA + NAD+ in the cytosol. 3-hydroxyacyl-CoA dehydrogenase (3-hydroxyacyl-CoA dehydrogenase (3-oxovaleryl-CoA)), no gene assigned.
- 3-Hydroxypentoyl-CoA <-> H2O + Pent-2-enoyl-CoA in the cytosol. 3-hydroxyacyl-CoA dehydratase (3-hydroxypentanoyl-CoA), encoded by k141_87_39.
- 3-Oxooctadecanoyl-CoA + H+ + NADH <-> (S)-3-Hydroxyoctadecanoyl-CoA + NAD+ in the cytosol. 3-hydroxyacyl-CoA dehydrogenase (3-oxooctadecanoyl-CoA), peroxisomal (EC 1.1.1.35), no gene assigned.
- (S)-3-Hydroxyoctadecanoyl-CoA + NAD+ -> 3-Oxooctadecanoyl-CoA + H+ + NADH in the cytosol. 3-hydroxyacyl-CoA dehydrogenase (3-oxooctadecanoyl-CoA) (EC 1.1.1.35), encoded by k141_87_39.

Subsystem: Membrane Lipid Metabolism